SRR9220462.asm1 (Gibbons-Lab/2021_microbiome_course_data): Transport, extracellular
Organism: an organism or community that the file does not name
51 reactions and 41 genes.
The model file names no subsystems; reactions are grouped by the subsystem or pathway that their identifiers have in BiGG, VMH, KEGG or MetaCyc, so a group may be only a fragment of its pathway.

reaction | equation | compartment | EC | gene rule | PMID
L arabinitol transport via passive diffusion | L Arabinitol [extracellular space] ⇌ L Arabinitol [cytosol] | several | - | - | -
Acetaldehyde reversible transport | Acetaldehyde [extracellular space] ⇌ Acetaldehyde [cytosol] | several | - | none (spontaneous) | -
N-acetyl-D-mannosamine transport via PTS | N-Acetyl-D-mannosamine [extracellular space] + Phosphoenolpyruvate [cytosol] → N-Acetyl-D-mannosamine 6-phosphate [cytosol] + Pyruvate [cytosol] | several | - | k141_102_32 or (k141_292_4 and k141_344_17) | -
N-acetylneuraminate proton symport | N-Acetylneuraminate [extracellular space] + H+ [extracellular space] → N-Acetylneuraminate [cytosol] + H+ [cytosol] | several | - | k141_175_19 | -
L alanine reversible transport via proton symport | L-Alanine [extracellular space] + H+ [extracellular space] → L-Alanine [cytosol] + H+ [cytosol] | several | - | k141_356_3 or k141_64_37 | -
Alanine-Sodium symporter | L-Alanine [extracellular space] + Sodium [extracellular space] → L-Alanine [cytosol] + Sodium [cytosol] | several | - | k141_11_32 or k141_356_3 or k141_64_37 | -
ARGtiDF | L-Arginine [extracellular space] ⇌ L-Arginine [cytosol] | several | - | k141_124_4 | -
L-asparagine transport in via sodium symport | L-Asparagine [extracellular space] + Sodium [extracellular space] → L-Asparagine [cytosol] + Sodium [cytosol] | several | - | k141_11_32 | -
Biotin uptake | Biotin [extracellular space] + H+ [extracellular space] → Biotin [cytosol] + H+ [cytosol] | several | - | k141_307_14 | -
Benzoate transport (diffusion) | Benzoate [extracellular space] ⇌ Benzoate [cytosol] | several | - | none (spontaneous) | -
CAATPS | ATP [cytosol] + 2 Calcium [cytosol] + H2O [cytosol] → ADP [cytosol] + 2 Calcium [extracellular space] + H+ [extracellular space] + Phosphate [cytosol] | several | - | k141_126_5 or k141_323_131 | -
CO2 transporter via diffusion | CO2 [extracellular space] ⇌ CO2 [cytosol] | several | - | none (spontaneous) | -
Deoxycytidine transport in via proton symport | Deoxycytidine [extracellular space] + H+ [extracellular space] → Deoxycytidine [cytosol] + H+ [cytosol] | several | - | - | -
Deoxyribose transport via ABC system | ATP [cytosol] + Deoxyribose [extracellular space] + H2O [cytosol] → ADP [cytosol] + Deoxyribose [cytosol] + H+ [cytosol] + Phosphate [cytosol] | several | - | k141_363_87 and k141_363_88 and k141_363_89 and k141_363_90 | -
Ethanolamine transport via diffusion  extracellular | Ethanolamine [extracellular space] ⇌ Ethanolamine [cytosol] | several | - | - | -
Iron  II  transport | Fe2+ [extracellular space] → Fe2+ [cytosol] | several | - | k141_223_2 or k141_289_6 or k141_289_7 or k141_289_8 or k141_299_14 or k141_306_16 | -
Transport of N-Formimidoyl-L-Glutamate | N-Formimidoyl-L-glutamate [cytosol] ⇌ N-Formimidoyl-L-glutamate [extracellular space] | several | - | - | -
Formate transport via diffusion | Formate [cytosol] → Formate [extracellular space] | several | - | k141_402_7 | -
Fructose transport via PEP:Pyr PTS (f6p generating) | D-Fructose [extracellular space] + Phosphoenolpyruvate [cytosol] → D-Fructose 6-phosphate [cytosol] + Pyruvate [cytosol] | several | - | k141_226_33 or k141_64_35 or (k141_226_31 and k141_226_32) or (k141_226_31 and k141_226_32 and k141_226_33) | -
Fumarate transport via proton symport (2 H) | Fumarate [extracellular space] + 2 H+ [extracellular space] → Fumarate [cytosol] + 2 H+ [cytosol] | several | - | k141_312_7 | -
Glycolate transport via diffusion | Glycolate [extracellular space] ⇌ Glycolate [cytosol] | several | - | - | -
Glycine reversible transport via proton symport | Glycine [extracellular space] + H+ [extracellular space] → Glycine [cytosol] + H+ [cytosol] | several | - | k141_124_4 or k141_64_37 | -
Glycine transport via sodium symport | Glycine [extracellular space] + Sodium [extracellular space] → Glycine [cytosol] + Sodium [cytosol] | several | - | k141_11_32 or k141_64_37 | -
Guanine transport | Guanine [extracellular space] ⇌ Guanine [cytosol] | several | - | k141_165_21 | -
Guanine reversible transport via proton symport | Guanine [extracellular space] + H+ [extracellular space] → Guanine [cytosol] + H+ [cytosol] | several | - | k141_196_2 | -
H2O transport via diffusion | H2O [extracellular space] ⇌ H2O [cytosol] | several | - | none (spontaneous) | -
Hypoxanthine reversible transport via proton symport | H+ [extracellular space] + Hypoxanthine [extracellular space] → H+ [cytosol] + Hypoxanthine [cytosol] | several | - | k141_196_2 | -
Potassium reversible transport  via proton symport | H+ [extracellular space] + Potassium [extracellular space] → H+ [cytosol] + Potassium [cytosol] | several | - | k141_148_23 or k141_299_28 or (k141_148_24 and k141_299_28) | -
LYStiDF | L-Lysine [extracellular space] ⇌ L-Lysine [cytosol] | several | - | k141_124_4 | -
Maltotetraose transport via ABC system | ATP [cytosol] + H2O [cytosol] + Maltotetraose [extracellular space] → ADP [cytosol] + H+ [cytosol] + Maltotetraose [cytosol] + Phosphate [cytosol] | several | 3.6.3 | k141_190_8 and k141_223_4 | -
Maltose transport in via proton symport | H+ [extracellular space] + Maltose [extracellular space] → H+ [cytosol] + Maltose [cytosol] | several | - | k141_175_19 | -
Malate transport via proton symport (2 H) | 2 H+ [extracellular space] + L-Malate [extracellular space] → 2 H+ [cytosol] + L-Malate [cytosol] | several | - | k141_312_7 | -
D mannose transport in via proton symport | H+ [extracellular space] + D-Mannose [extracellular space] → H+ [cytosol] + D-Mannose [cytosol] | several | - | k141_175_19 | -
Nicotinic acid transport | Nicotinate [extracellular space] ⇌ Nicotinate [cytosol] | several | - | k141_124_14 | -
Sodium proton antiporter  HNA is 11 | H+ [extracellular space] + Sodium [cytosol] → H+ [cytosol] + Sodium [extracellular space] | several | - | k141_26_4 | -
Nicotinamide acid uptake | Nicotinamide [extracellular space] ⇌ Nicotinamide [cytosol] | several | - | - | -
Ammonia reversible transport | Ammonium [extracellular space] ⇌ Ammonium [cytosol] | several | - | k141_81_22 | -
NO transport (diffusion) | Nitric oxide [extracellular space] ⇌ Nitric oxide [cytosol] | several | - | - | -
Octadecenoate  n C181  transport in via uniport | Octadecenoate (n-C18:1) [extracellular space] ⇌ Octadecenoate (n-C18:1) [cytosol] | several | - | - | -
Heme transport | Protoheme [extracellular space] ⇌ Protoheme [cytosol] | several | - | - | -
L proline reversible transport via proton symport | H+ [extracellular space] + L-Proline [extracellular space] → H+ [cytosol] + L-Proline [cytosol] | several | - | k141_95_29 | -
Na+/Proline-L symporter | Sodium [extracellular space] + L-Proline [extracellular space] → Sodium [cytosol] + L-Proline [cytosol] | several | - | k141_95_29 | -
Spermidine transport in via proton antiport | H+ [extracellular space] + Spermidine [cytosol] → H+ [cytosol] + Spermidine [extracellular space] | several | - | - | -
Succinate transport via proton symport | H+ [extracellular space] + Succinate [extracellular space] → H+ [cytosol] + Succinate [cytosol] | several | - | k141_312_7 | -
Sucrose transport in via proton symport | H+ [extracellular space] + Sucrose [extracellular space] → H+ [cytosol] + Sucrose [cytosol] | several | - | k141_175_19 | -
Thymine reversible transport via facilated diffusion | Thymine [extracellular space] ⇌ Thymine [cytosol] | several | - | k141_165_21 | -
Uracil transport via facilated diffusion | Uracil [extracellular space] ⇌ Uracil [cytosol] | several | - | k141_165_21 or k141_198_12 | -
Urea transport via facilitate diffusion | Urea [extracellular space] ⇌ Urea [cytosol] | several | - | k141_35_41 | -
D xylose reversible transport | D-Xylose [extracellular space] ⇌ D-Xylose [cytosol] | several | - | k141_64_45 or (k141_226_31 and k141_226_33) | -
Ornithine transport via diffusion | Ornithine [extracellular space] ⇌ Ornithine [cytosol] | several | - | k141_124_4 | -
Putrescine/ornithine antiporter | Ornithine [cytosol] + Putrescine [extracellular space] ⇌ Ornithine [extracellular space] + Putrescine [cytosol] | several | - | k141_124_4 | -